37330.24 (emmamglass/ProbioticsAndWomensHealth): Glycine, serine and threonine metabolism
Organism: Nocardia nova
31 reactions and 60 genes.
The model file names no subsystems; reactions are grouped by the subsystem or pathway that their identifiers have in BiGG, VMH, KEGG or MetaCyc, so a group may be only a fragment of its pathway.
Identifiers like tth:TT_C1209 are KEGG genes, often of other species, which seem to stand in for this genome's matching genes.

1. Phosphoglycerate Dehydrogenase (rxn31801_c), EC 1.1.1.95
   NAD + 3-Phosphoglycerate ⇌ 3-Phosphonooxypyruvate + NADH + H+  (cytosol)
   Genes: tth:TT_C1209 or ttr:Tter_2057 or nno:NONO_c56850 or slv:SLIV_36235

2. 3Php Transaminase (rxn20630_c), EC 2.6.1.52
   2-Oxoglutarate + phosphoserine ⇌ L-Glutamate + 3-Phosphonooxypyruvate  (cytosol)
   Genes: nno:NONO_c07190

3. L-2,4-diaminobutyrate:2-oxoglutarate 4-aminotransferase (rxn04786_c), EC 2.6.1.-, 2.6.1.76
   L-Glutamate + L-Aspartate4-semialdehyde ⇌ 2-Oxoglutarate + L-2,4-Diaminobutyrate  (cytosol)
   Genes: ntp:CRH09_28090 or nno:NONO_c56260

4. rxn07840 (rxn07840_c), EC 1.14.11.-, 1.14.11.55
   O2 + 2-Oxoglutarate + Ectoine → 5-Hydroxyectoine + CO2 + Succinate  (cytosol)
   Genes: sals:SLNWT_6006 or nno:NONO_c56240

5. L-2,4-diaminobutyrate acetyltransferase (rxn04787_c), EC 2.3.1.178
   L-2,4-Diaminobutyrate + Acetyl-CoA → N-gamma-Acetyldiaminobutyrate + CoA + H+  (cytosol)
   Genes: nno:NONO_c56270 or dew:DGWBC_0033

6. Ectoine hydro-lyase (rxn04788_c), EC 4.2.1.108
   N-gamma-Acetyldiaminobutyrate ⇌ Ectoine + H2O  (cytosol)
   Genes: nno:NONO_c56250

7. R09800 (rxn16641_c), EC 3.5.4.44
   Ectoine + H2O ⇌ (2S)-2-acetamido-4-aminobutanoate  (cytosol)
   Genes: htq:FRZ44_08400 or pbo:PACID_31230

8. L-O-Phosphoserine phosphohydrolase (rxn30983_c), EC 3.1.3.3
   phosphoserine + H2O → Phosphate + L-Serine  (cytosol)
   Genes: nno:NONO_c19700 or aja:AJAP_06425

9. L-Serine Hydro-Lyase (Adding Hydrogen Sulfide, L-Cysteine-Forming) (rxn05909_c), EC 4.2.1.22
   L-Serine + H+ + H2S ⇌ H2O + L-Cysteine  (cytosol)
   Genes: nno:NONO_c65690 or nno:NONO_c66200

10. CYSTATHIONINE-BETA-SYNTHASE-RXN (rxn30635_c), EC 4.2.1.22
   Homocysteine + L-Serine ⇌ (2R)-2-azaniumyl-4-{[(2R)-2-azaniumyl-2-carboxylatoethyl]sulfanyl}butanoate + H2O  (cytosol)
   Genes: nno:NONO_c65690 or nno:NONO_c66200

11. 5,10-Methylenetetrahydrofolate:glycine hydroxymethyltransferase (rxn38130_c), EC 2.1.2.1
   L-Serine + Tetrahydrofolate ⇌ H2O + Glycine + 5-10-Methylenetetrahydrofolate  (cytosol)
   Genes: nno:NONO_c65460 or aji:C0Z10_10315

12. Glycine-Cleavage Complex (Lipoylprotein), Mitochondrial (rxn30384_c), EC 1.4.4.2
   Lipoylprotein + Glycine + H+ ⇌ S-Aminomethyldihydrolipoylprotein + CO2  (cytosol)
   Genes: nno:NONO_c31900

13. S-Aminomethyldihydrolipoylprotein:(6S)-Tetrahydrofolate Aminomethyltransferase (Ammonia-Forming) (rxn06600_c), EC 2.1.2.10
   Tetrahydrofolate + S-Aminomethyldihydrolipoylprotein ⇌ NH3 + 5-10-Methylenetetrahydrofolate + Dihydrolipolprotein  (cytosol)
   Genes: htr:EPV75_09235 or nde:NIDE1059 or nno:NONO_c22820

14. dihydrolipoylprotein:NAD+ oxidoreductase (rxn30386_c), EC 1.8.1.4
   Dihydrolipolprotein + NAD ⇌ NADH + H+ + Lipoylprotein  (cytosol)
   Genes: gtn:GTNG_0925 or dru:Desru_3401 or ntp:CRH09_11370 or nno:NONO_c71260 or mtim:DIR46_25620 or mdx:BTO20_29355

15. Tryptophan Synthase (rxn33994_c), EC 4.2.1.20
   L-Serine + Indoleglycerol phosphate ⇌ H2O + L-Tryptophan + Glyceraldehyde3-phosphate  (cytosol)
   Genes: nno:NONO_c24500 or nno:NONO_c24510 or nno:NONO_c20770

16. L-Serine Ammonia-Lyase (rxn32961_c), EC 4.2.1.13, 4.3.1.17, 4.3.1.19
   L-Serine → NH3 + Pyruvate  (cytosol)
   Genes: nno:NONO_c25560 or nno:NONO_c61320 or nno:NONO_c23960

17. Cdp-Diacylglycerol:L-Serine 3-Phosphatidyltransferase (rxn06044_c), EC 2.7.8.8
   L-Serine + CDP-diacylglycerol ⇌ ps_BS + CMP + H+  (cytosol)
   Genes: nno:NONO_c71540

18. Homoserine Dehydrogenase (rxn27933_c), EC 1.1.1.3
   L-Homoserine + NAD ⇌ L-Aspartate4-semialdehyde + NADH + H+  (cytosol)
   Genes: nno:NONO_c12420

19. Homoserine Dehydrogenase (rxn27932_c), EC 1.1.1.3
   NADP + L-Homoserine ⇌ NADPH + H+ + L-Aspartate4-semialdehyde  (cytosol)
   Genes: nno:NONO_c12420

20. Aspartate-Semialdehyde Dehydrogenase (rxn33374_c), EC 1.2.1.11
   4-Phospho-L-aspartate + NADPH + H+ ⇌ NADP + Phosphate + L-Aspartate4-semialdehyde  (cytosol)
   Genes: kci:CKCE_0405 or nno:NONO_c03130

21. choline,reduced-ferredoxin:oxygen oxidoreductase (rxn32749_c), EC 1.14.15.7
   O2 + 2 H+ + Choline + 2 Reducedferredoxin ⇌ Betaine aldehyde + 2 H2O + 2 Oxidizedferredoxin  (cytosol)
   Genes: mvq:MYVA_5444 or nno:NONO_c61410 or mye:AB431_22825 or mauu:NCTC10437_05288

22. Betaine-Aldehyde Dehydrogenase (rxn27728_c), EC 1.2.1.8
   H2O + NAD + Betaine aldehyde ⇌ BET + NADH + 2 H+  (cytosol)
   Genes: star:G3545_24405 or hdi:HDIA_4710 or azc:AZC_1184 or snj:A7E77_00810 or anc:GBB76_09075 or bbar:RHAL1_02307 or aua:M673_09335 or mno:Mnod_8404

23. P-Cumic Alcohol:Nadp+ Oxidoreductase (rxn33145_c), EC 1.2.1.8
   H2O + NADP + Betaine aldehyde ⇌ NADPH + 2 H+ + BET  (cytosol)
   Genes: star:G3545_24405 or hdi:HDIA_4710 or azc:AZC_1184 or snj:A7E77_00810 or anc:GBB76_09075 or bbar:RHAL1_02307 or aua:M673_09335 or mno:Mnod_8404

24. ATP:L-homoserine O-phosphotransferase (rxn38153_c), EC 2.7.1.39
   ATP + L-Homoserine → O-Phospho-L-homoserine + ADP + H+  (cytosol)
   Genes: nno:NONO_c12440 or bsca:BBSC_0607

25. O-Phospho-L-homoserine phospho-lyase (adding water) (rxn31088_c), EC 4.2.3.1, 4.2.99.2
   H2O + O-Phospho-L-homoserine → Phosphate + L-Threonine  (cytosol)
   Genes: nno:NONO_c12430

26. L-serine dehydratase (rxn30143_c), EC 4.3.1.19
   L-Threonine → NH3 + 2-Oxobutyrate  (cytosol)
   Genes: nno:NONO_c25560 or nno:NONO_c61320 or nno:NONO_c23960

27. Creatine amidinohydrolase (rxn01142_c), EC 3.5.3.3
   Creatine + H2O → Sarcosine + Urea  (cytosol)
   Genes: cfn:CFAL_02435 or mamo:A6B35_32655

28. SARCOX-RXN (rxn31075_c), EC 1.5.3.1
   H2O + O2 + Sarcosine → H2O2 + Glycine + Formaldehyde  (cytosol)
   Genes: muz:H4N58_09940

29. Aspartate Kinase (rxn27724_c), EC 2.7.2.4
   ATP + L-Aspartate ⇌ ADP + 4-Phospho-L-aspartate  (cytosol)
   Genes: nno:NONO_c03120

30. D-Glycerate Dehydrogenase (rxn38885_c), EC 1.1.1.79, 1.1.1.81
   NADP + Glycerate ⇌ Hydroxypyruvate + NADPH + H+  (cytosol)
   Genes: plap:EAO79_03370

31. D-Glycerate Dehydrogenase (rxn27943_c), EC 1.1.1.26, 1.1.1.29, 1.1.1.81
   NAD + Glycerate ⇌ NADH + H+ + Hydroxypyruvate  (cytosol)
   Genes: plap:EAO79_03370